Aflatoxin biosynthesis in Streptococcus pyogenes MGAS1882
Subsystem of Path2Models BMID000000142761, a genome-scale metabolic model of Streptococcus pyogenes MGAS1882. It holds 1 reaction and 4 genes.
The model assigns no subsystems; reactions are grouped by the KEGG pathway of their KEGG reaction, so a group may be only a fragment of its pathway. Arrows are two-way because the pipeline did not curate directions.

1. Acetyl-CoA:carbon-dioxide ligase (ADP-forming), EC 6.4.1.2
   H(+) + malonyl-CoA(5-) + ADP + phosphate <=> acetyl-CoA(4-) + ATP + bicarbonate  (intracellular)
   Genes: MGAS1882_1391 or MGAS1882_1392 or MGAS1882_1393 or MGAS1882_1395

Genes: MGAS1882_1391, MGAS1882_1392, MGAS1882_1393, MGAS1882_1395